One subsystem of AGORA2 Escherichia coli P0301867 3, a genome-scale metabolic model of Escherichia coli P0301867 3, version 2.01: 28 reactions and 17 genes.

1. oxidoreductase, EC 1.14.13.-
   2-Octaprenyl-3-methyl-6-methoxy-1,4-benzoquinone + NADPH + O2 -> H2O + NADP+ + 2-Octaprenyl-3-methyl-5-hydroxy-6-methoxy-1,4-benzoquinone  (cytosol)
   Genes: 1116067.3.676_16.peg

2. 3-demethylubiquinone-9 3-o-methyltransferase, EC 2.1.1.64
   S-Adenosyl-L-methionine + 2-Octaprenyl-3-methyl-5-hydroxy-6-methoxy-1,4-benzoquinone <-> S-Adenosyl-L-homocysteine + Ubiquinone-8  (cytosol)
   Genes: 1116067.3.2502_11.peg or 1116067.3.2502_11.peg

3. S-adenosylmethione,2-demthylmenaquinone methyltransferase (menaquinone 7)
   S-Adenosyl-L-homocysteine + Menaquinol 7 + NADP+ -> 2-Demethylmenaquinone 7 + S-Adenosyl-L-methionine + NADPH  (cytosol)

4. 1,4-dihydroxy-2-naphthoate polyprenyltransferase, EC 2.5.1.74
   2-Demethylmenaquinone 7 + CO2 + NADH + Diphosphate -> 1,4-Dihydroxy-2-naphthoate + all-trans-Heptaprenyl diphosphate + NAD+  (cytosol)

5. 1,4-dihydroxy-2-naphthoate octaprenyltransferase
   1,4-Dihydroxy-2-naphthoate + all-trans-Octaprenyl diphosphate -> 2-Demethylmenaquinone 8 + CO2 + H+ + Diphosphate  (cytosol)
   Genes: 1116067.3.4435.peg

6. S-adenosylmethione:2-demthylmenaquinone methyltransferase (menaquinone 8)
   2-Demethylmenaquinone 8 + S-Adenosyl-L-methionine <-> S-Adenosyl-L-homocysteine + H+ + Menaquinone 8  (cytosol)
   Genes: 1116067.3.4292.peg

7. 1,4-dihydroxy-2-naphthoate octaprenyltransferase, EC 2.5.1.74
   1,4-Dihydroxy-2-naphthoate + H+ + all-trans-Octaprenyl diphosphate -> 2-Demethylmenaquinol 8 + CO2 + Diphosphate  (cytosol)

8. S-adenosylmethione:2-demthylmenaquinole methyltransferase (menaquinone 8), EC 2.1.1.163
   2-Demethylmenaquinol 8 + S-Adenosyl-L-methionine -> S-Adenosyl-L-homocysteine + H+ + Menaquinol 8  (cytosol)

9. 3-Dimethylubiquinonol 3-methyltransferase, EC 2.1.1.64
   2-Octaprenyl-3-methyl-5-hydroxy-6-methoxy-1,4-benzoquinol + S-Adenosyl-L-methionine -> S-Adenosyl-L-homocysteine + H+ + Ubiquinol-8  (cytosol)

10. 2-octaprenyl-6-hydroxyphenol methylase, EC 2.1.1.222, 2.1.1.64
   2-Octaprenyl-6-hydroxyphenol + S-Adenosyl-L-methionine -> 2-Octaprenyl-6-methoxyphenol + S-Adenosyl-L-homocysteine + H+  (cytosol)
   Genes: 1116067.3.2502_11.peg or 1116067.3.2502_11.peg

11. 2-octaprenyl-6-methoxyphenol hydroxylase, EC 1.14.13.-
   2-Octaprenyl-6-methoxyphenol + O2 -> 2-Octaprenyl-6-methoxy-1,4-benzoquinone + H2O  (cytosol)
   Genes: 1116067.3.3160.peg

12. 2-octaprenyl-6-methoxyphenol hydroxylase (anaerobic), EC 1.14.13.-
   2-Octaprenyl-6-methoxyphenol + 2 ATP + 3 H2O + NAD+ -> 2-Octaprenyl-6-methoxy-1,4-benzoquinol + 2 ADP + 3 H+ + NADH + 2 phosphate  (cytosol)

13. 2-Octaprenyl-6-methoxy-benzoquinol methylase, EC 2.1.1.201
   2-Octaprenyl-6-methoxy-1,4-benzoquinol + S-Adenosyl-L-methionine -> 2-Octaprenyl-3-methyl-6-methoxy- 1,4-benzoquinol + S-Adenosyl-L-homocysteine + H+  (cytosol)

14. 2-Octaprenyl-3-methyl-6-methoxy-1,4-benzoquinol hydroxylase (anaerobic), EC 1.14.13.-
   2-Octaprenyl-3-methyl-6-methoxy- 1,4-benzoquinol + 2 ATP + 3 H2O + NAD+ -> 2-Octaprenyl-3-methyl-5-hydroxy-6-methoxy-1,4-benzoquinol + 2 ADP + 3 H+ + NADH + 2 phosphate  (cytosol)

15. Chorismate pyruvate lyase, EC 4.1.3.40
   chorismate -> 4-hydroxybenzoate + Pyruvate  (cytosol)
   Genes: 1116067.3.4541_1.peg

16. Hydroxybenzoate octaprenyltransferase, EC 2.5.1.39
   4-hydroxybenzoate + all-trans-Octaprenyl diphosphate -> 3-Octaprenyl-4-hydroxybenzoate + Diphosphate  (cytosol)
   Genes: 1116067.3.4542_4.peg

17. Octaprenyl-hydroxybenzoate decarboxylase, EC 4.1.1.-
   3-Octaprenyl-4-hydroxybenzoate + H+ -> 2-Octaprenylphenol + CO2  (cytosol)
   Genes: 1116067.3.4300_6.peg

18. R04987, EC 1.14.13.-
   2-Octaprenylphenol + H+ + NADPH + O2 -> 2-Octaprenyl-6-hydroxyphenol + H2O + NADP+  (cytosol)
   Genes: 1116067.3.3159.peg

19. 2-Octaprenylphenol hydroxylase (anaerobic)
   2-Octaprenylphenol + 2 ATP + 3 H2O + NAD+ -> 2-Octaprenyl-6-hydroxyphenol + 2 ADP + 3 H+ + NADH + 2 phosphate  (cytosol)

20. 2 succinyl 6 hydroxy 2 4 cyclohexadiene 1 carboxylate synthase, EC 4.2.99.20, 2.2.1.9
   2-Oxoglutarate + H+ + Isochorismate <-> 2-Succinyl-6-hydroxy-2,4-cyclohexadiene-1-carboxylate + CO2 + Pyruvate  (cytosol)

21. O-succinylbenzoate-CoA synthase, EC 4.2.1.-
   2-Succinyl-6-hydroxy-2,4-cyclohexadiene-1-carboxylate -> H2O + o-Succinylbenzoate  (cytosol)
   Genes: 1116067.3.2534.peg

22. o-succinylbenzoate-CoA ligase, EC 6.2.1.26
   ATP + CoA + o-Succinylbenzoate -> AMP + Diphosphate + O-Succinylbenzoyl-CoA  (cytosol)
   Genes: 1116067.3.2533.peg

23. 1,4-dihydroxy-2-naphthoyl-CoA synthase
   H+ + O-Succinylbenzoyl-CoA -> 1,4-Dihydroxy-2-naphthoyl-CoA + H2O  (cytosol)
   Genes: ECP03018673_RS12820

24. 1,4-dihydroxy-2-naphthoyl-CoA hydrolase
   1,4-Dihydroxy-2-naphthoyl-CoA + H2O -> CoA + 1,4-Dihydroxy-2-naphthoate + H+  (cytosol)
   Genes: 1116067.3.1904.peg

25. naphthoate synthase, EC 4.1.3.36
   O-Succinylbenzoyl-CoA -> CoA + 1,4-Dihydroxy-2-naphthoate  (cytosol)
   Genes: 1116067.3.2535.peg

26. isochorismate synthase, EC 5.4.99.6
   chorismate <-> Isochorismate  (cytosol)
   Genes: 1116067.3.2538.peg

27. 2-succinyl-5-enolpyruvyl-6-hydroxy-3-cyclohexene-1-carboxylic-acid synthase, EC 2.2.1.9
   2-Oxoglutarate + H+ + Isochorismate -> 2-Succinyl-5-enolpyruvyl-6-hydroxy-3-cyclohexene-1-carboxylate + CO2  (cytosol)
   Genes: 1116067.3.2537.peg

28. 2-succinyl-6-hydroxy-2,4-cyclohexadiene-1-carboxylate synthase, EC 4.2.99.20
   2-Succinyl-5-enolpyruvyl-6-hydroxy-3-cyclohexene-1-carboxylate -> 2-Succinyl-6-hydroxy-2,4-cyclohexadiene-1-carboxylate + Pyruvate  (cytosol)
   Genes: 1116067.3.2536.peg

Subsystem: Ubiquinone and other terpenoid-quinone biosynthesis